phaeogem Thalassiosira pseudonana: streptorubin B biosynthesis
Organism: Thalassiosira pseudonana
20 reactions and 20 genes.

reaction | equation | compartment | EC | gene rule | PMID
beta-ketoacyl-ACP synthase (2) | acetyl-CoA + a malonyl-[acp] + H+ → an acetoacetyl-[acp] + CoA + CO2 | cytosol | - | THAPSDRAFT_270141 | -
acetoacetyl-[acyl-carrier protein] reductase | an acetoacetyl-[acp] + NADPH + H+ → a (3R)-3-hydroxybutanoyl-[acp] + NADP+ | cytosol | - | (THAPSDRAFT_32067) or (THAPS_35740) or (THAPSDRAFT_270321 and THAPSDRAFT_3848) or (THAPS_35390) or (THAPS_35668) or (THAPSDRAFT_8063) or (THAPSDRAFT_974) or (THAPSDRAFT_268257) or (THAPSDRAFT_268493) | -
(3R)-3-hydroxybutanoyl-[acyl-carrier-protein] hydratase | a (3R)-3-hydroxybutanoyl-[acp] → H2O + a (2E)-but-2-enoyl-[acp] | cytosol | - | THAPSDRAFT_34681 | -
crotonyl-[acp] reductase | NADH + H+ + a (2E)-but-2-enoyl-[acp] → a butanoyl-[acp] + NAD+ | cytosol | - | (THAPSDRAFT_32860) or (THAPSDRAFT_33911) or (THAPSDRAFT_10115) | -
3-oxo-hexanoyl-[acyl-carrier protein] synthase | a butanoyl-[acp] + a malonyl-[acp] + H+ → CO2 + a soluble [acyl-carrier protein] + a 3-oxohexanoyl-[acp] | cytosol | - | (THAPSDRAFT_262879) or (THAPSDRAFT_5021) or (THAPSDRAFT_12152) or (THAPSDRAFT_26136) or (THAPSDRAFT_270141) or (THAPSDRAFT_260768) | -
3-hydroxyhexanoyl-[acyl-carrier protein] reductase | NADPH + H+ + a 3-oxohexanoyl-[acp] → a (3R)-3-hydroxyhexanoyl-[acp] + NADP+ | cytosol | - | (THAPSDRAFT_270321 and THAPSDRAFT_3848) or (THAPSDRAFT_32067) or (THAPS_35668) or (THAPS_35740) or (THAPSDRAFT_8063) or (THAPSDRAFT_974) or (THAPS_35390) or (THAPSDRAFT_268257) or (THAPSDRAFT_268493) | -
(3R)-3-Hydroxybutanoyl-[acyl-carrier-protein] hydro-lyase | a (3R)-3-hydroxyhexanoyl-[acp] → a (2E)-hex-2-enoyl-[acp] + H2O | cytosol | - | THAPSDRAFT_34681 | -
trans hex-2-enoyl-[acp]-reductase | a (2E)-hex-2-enoyl-[acp] + H+ + NADH → a hexanoyl-[acp] + NAD+ | cytosol | - | (THAPSDRAFT_32860) or (THAPSDRAFT_33911) or (THAPSDRAFT_10115) | -
3-oxo-octanoyl-[acyl-carrier protein] synthase | a malonyl-[acp] + H+ + a hexanoyl-[acp] → a 3-oxooctanoyl-[acp] + CO2 + a soluble [acyl-carrier protein] | cytosol | - | (THAPSDRAFT_270141) or (THAPSDRAFT_5021) or (THAPSDRAFT_260768) or (THAPSDRAFT_26136) or (THAPSDRAFT_262879) or (THAPSDRAFT_12152) | -
3-oxo-octanoyl-[acyl-carrier protein] reductase | a 3-oxooctanoyl-[acp] + NADPH + H+ → a (3R)-3-hydroxyoctanoyl-[acp] + NADP+ | cytosol | - | (THAPSDRAFT_270321 and THAPSDRAFT_3848) or (THAPSDRAFT_32067) or (THAPS_35668) or (THAPSDRAFT_8063) or (THAPS_35740) or (THAPS_35390) or (THAPSDRAFT_974) or (THAPSDRAFT_268257) or (THAPSDRAFT_268493) | -
(3R)-3-hydroxyoctanoyl-[acyl-carrier protein] hydro-lyase (oct-2-enoyl-[acyl-carrier protein]-forming) | a (3R)-3-hydroxyoctanoyl-[acp] → a (2E)-oct-2-enoyl-[acp] + H2O | cytosol | - | THAPSDRAFT_34681 | -
trans oct-2-enoyl-[acp] reductase | a (2E)-oct-2-enoyl-[acp] + NADH + H+ → NAD+ + an octanoyl-[acp] | cytosol | - | (THAPSDRAFT_33911) or (THAPSDRAFT_32860) or (THAPSDRAFT_10115) | -
3-oxo-decanoyl-[acyl-carrier protein] synthase | an octanoyl-[acp] + a malonyl-[acp] + H+ → a 3-oxodecanoyl-[acp] + CO2 + a soluble [acyl-carrier protein] | cytosol | - | (THAPSDRAFT_5021) or (THAPSDRAFT_26136) or (THAPSDRAFT_262879) or (THAPSDRAFT_12152) | -
3-oxo-decanoyl-[acyl-carrier protein] reductase | a 3-oxodecanoyl-[acp] + NADPH + H+ → a (3R)-3-hydroxydecanoyl-[acp] + NADP+ | cytosol | - | (THAPSDRAFT_270321 and THAPSDRAFT_3848) or (THAPSDRAFT_32067) or (THAPS_35668) or (THAPSDRAFT_8063) or (THAPS_35740) or (THAPS_35390) or (THAPSDRAFT_974) or (THAPSDRAFT_268257) or (THAPSDRAFT_268493) | -
(3R)-3-hydroxydecanoyl-[acyl-carrier protein] hydro-lyase | a (3R)-3-hydroxydecanoyl-[acp] → a (2E)-dec-2-enoyl-[acp] + H2O | cytosol | - | THAPSDRAFT_34681 | -
trans-Δ2-decenoyl-[acp]-reductase | NADH + a (2E)-dec-2-enoyl-[acp] + H+ → NAD+ + a decanoyl-[acp] | cytosol | - | (THAPSDRAFT_10115) or (THAPSDRAFT_32860) or (THAPSDRAFT_33911) | -
3-oxo-dodecanoyl-[acyl-carrier protein] synthase | a decanoyl-[acp] + a malonyl-[acp] + H+ → a 3-oxododecanoyl-[acp] + CO2 + a soluble [acyl-carrier protein] | cytosol | - | (THAPSDRAFT_5021) or (THAPSDRAFT_26136) or (THAPSDRAFT_262879) or (THAPSDRAFT_12152) | -
3-oxo-dodecanoyl-[acyl-carrier protein] reductase | a 3-oxododecanoyl-[acp] + NADPH + H+ → a (3R)-3-hydroxydodecanoyl-[acp] + NADP+ | cytosol | - | (THAPSDRAFT_32067) or (THAPSDRAFT_270321 and THAPSDRAFT_3848) or (THAPS_35740) or (THAPSDRAFT_974) or (THAPS_35668) or (THAPSDRAFT_8063) or (THAPS_35390) or (THAPSDRAFT_268257) or (THAPSDRAFT_268493) | -
(3R)-3-Hydroxybutanoyl-[acyl-carrier-protein] hydro-lyase | a (3R)-3-hydroxydodecanoyl-[acp] → a (2E)-dodec-2-enoyl-[acp] + H2O | cytosol | - | THAPSDRAFT_34681 | -
trans dodec-2-enoyl-[acp] reductase | a (2E)-dodec-2-enoyl-[acp] + NADH + H+ → NAD+ + a dodecanoyl-[acp] | cytosol | - | (THAPSDRAFT_32860) or (THAPSDRAFT_33911) or (THAPSDRAFT_10115) | -

Genes: THAPSDRAFT_270141, THAPSDRAFT_34681, THAPSDRAFT_32067, THAPS_35740, THAPSDRAFT_270321, THAPSDRAFT_3848, THAPS_35390, THAPS_35668, THAPSDRAFT_8063, THAPSDRAFT_974, THAPSDRAFT_268257, THAPSDRAFT_268493, THAPSDRAFT_262879, THAPSDRAFT_5021, THAPSDRAFT_12152, THAPSDRAFT_26136, THAPSDRAFT_260768, THAPSDRAFT_32860, THAPSDRAFT_33911, THAPSDRAFT_10115